One subsystem of AGORA2 Streptococcus mutans S1B, a genome-scale metabolic model of Streptococcus mutans S1B, version 2.01: 7 reactions and 14 genes.

1. S-Alkyl-L-cysteine S-oxide alkyl-sulfenate-lyase
   S-Alkyl-L-cysteine S-oxide <-> 2-aminoacrylic acid + Alkyl sulfenate  (cytosol)
   Genes: SMU102_RS00965 or WP_032534396.1

2. thiol-containing-reductant:hydroperoxide oxidoreductase
   2 Aryl thiol + Hydroperoxide <-> H2O + alcohol + Oxidized thiol-containing reductant (R-S-S-R)  (cytosol)
   Genes: ahpC [WP_002263620.1]

3. 2-mercaptoethanesulfonate,acetoacetate:NADP+ oxidoreductase
   Acetoacetate + Coenzyme M + NADP+ <-> CO2 + NADPH + 2-(2-Oxopropylthio)ethanesulfonate  (cytosol)
   Genes: WP_002265287.1

4. S-Methyl-3-phospho-1-thio-D-glycerate phosphohydrolase
   H2O + S-Methyl-3-phospho-1-thio-D-glycerate <-> H+ + S-Methyl-1-thio-D-glycerate + phosphate  (cytosol)
   Genes: WP_002264086.1 or SMU102_RS08620

5. Thioredoxin reductase (EC 1.8.1.9)
   H+ + NADPH + Oxidized thioredoxin <-> NADP+ + Reduced thioredoxin  (cytosol)
   Genes: SMU102_RS09570 or SMU102_RS02305 or WP_002265036.1 or SMU102_RS00485 or SMU102_RS0109610 or WP_002263954.1

6. Thiosulfate thiol sulfurtransferase
   2 Reduced glutathione + thiosulfate(2-) <-> Oxidized glutathione + Hydrogen sulfide + Sulfite  (cytosol)
   Genes: WP_002265028.1 or SMU102_RS02360

7. Hydrogen sulfide oxidation
   Hydrogen sulfide + 2 O2 -> 2 H+ + sulfate  (cytosol)

Subsystem: Sulfur metabolism